Riboflavin metabolism in Brevibacterium senegalense
Subsystem of 1033736.3 (emmamglass/ProbioticsAndWomensHealth), a genome-scale metabolic model of Brevibacterium senegalense. It holds 9 reactions and 10 genes.
The model file names no subsystems; reactions are grouped by the subsystem or pathway that their identifiers have in BiGG, VMH, KEGG or MetaCyc, so a group may be only a fragment of its pathway.
Gene identifiers with a prefix, such as blut:EW640_12770, appear to be sequence matches in KEGG and can belong to other species.

reaction | equation | compartment | EC | gene rule | PMID
rxn31834_c: 5-amino-6-(5-phosphoribitylamino)uracil phosphatase | 5-Amino-6--5-phosphoribitylaminouracil + H2O → 4--1-D-Ribitylamino-5-aminouracil + Phosphate | cytosol | 3.1.3.-, 3.1.3.104 | blut:EW640_12770 | -
rxn32021_c: 5-amino-6-(D-ribitylamino)uracil butanedionetransferase | 3-4-dihydroxy-2-butanone4-phosphate + 4--1-D-Ribitylamino-5-aminouracil → 2 H2O + Phosphate + H+ + 6-7-Dimethyl-8--1-D-ribityllumazine | cytosol | 2.5.1.78 | bri:FDF13_02115 | -
rxn32591_c: 6,7-Dimethyl-8-(1-D-ribityl)lumazine:6,7-dimethyl-8-(1-D-ribityl) | 2 6-7-Dimethyl-8--1-D-ribityllumazine + H+ → Riboflavin + 4--1-D-Ribitylamino-5-aminouracil | cytosol | 2.5.1.9 | bri:FDF13_02105 | -
rxn32424_c: ATP:riboflavin 5'-phosphotransferase | Riboflavin + ATP ⇌ FMN + ADP | cytosol | 2.7.1.26 | sbr:SY1_23010 or bri:FDF13_13505 | -
rxn33129_c: ATP:FMN adenylyltransferase | ATP + FMN → PPi + FAD | cytosol | 2.7.7.2 | sbr:SY1_23010 or bri:FDF13_13505 | -
rxn33143_c: 5-Amino-6-(5-Phosphoribitylamino)Uracil:Nadp+ 1'-Oxidoreductase | NADP + 5-Amino-6--5-phosphoribitylaminouracil ⇌ 5-Amino-6--5-phosphoribosylaminouracil + NADPH + H+ | cytosol | 1.1.1.193 | sco:SCO6058 or tez:BKM78_09610 or bly:A2T55_16035 | -
rxn32287_c: GTP 7,8-8,9-dihydrolase (diphosphate-forming) | 3 H2O + GTP → 2,5-Diamino-6-(5'-phosphoribosylamino)-4-pyrimidineone + PPi + Formate + 3 H+ | cytosol | 3.5.4.25 | arn:CGK93_10245 or bly:A2T55_16045 | -
rxn32932_c: 2,5-Diamino-6-hydroxy-4-(5-phosphoribosylamino)-pyrimidine 2-aminohydrolase | H2O + H+ + 2,5-Diamino-6-(5'-phosphoribosylamino)-4-pyrimidineone → NH3 + 5-Amino-6--5-phosphoribosylaminouracil | cytosol | 3.5.4.26 | tez:BKM78_09610 or bly:A2T55_16035 | -
rxn32814_c: 3,4-Dihydroxy-2-butanone 4-phosphate synthase | D-Ribulose5-phosphate → Formate + H+ + 3-4-dihydroxy-2-butanone4-phosphate | cytosol | 4.1.99.12 | bly:A2T55_16045 | -

Genes: blut:EW640_12770, sbr:SY1_23010, bri:FDF13_13505, bri:FDF13_02105, sco:SCO6058, tez:BKM78_09610, bly:A2T55_16035, bri:FDF13_02115, arn:CGK93_10245, bly:A2T55_16045